Transport, mitochondria in Bifidobacterium longum NCC2705
Subsystem of Bifidobacterium_longum_NCC2705_SEED_model (dengxiao01/model_contorl), a genome-scale metabolic model of Bifidobacterium longum NCC2705. It holds 3 reactions and 1 gene.
The model file names no subsystems; reactions are grouped by the subsystem or pathway that their identifiers have in BiGG, VMH, KEGG or MetaCyc, so a group may be only a fragment of its pathway.

reaction | equation | compartment | EC | gene rule | PMID
mnxr103197c2c3 | L-proline [extracellular region] + Na(+) [extracellular region] <-> L-proline [cytoplasm] + Na(+) [cytoplasm] | several | - | peg.557 | -
Boundary reactions, extracellular region, both ways: phosphate; biotin.